# Biosynthesis of nucleotide sugars - Microbulbifer sp. GL-2
KEGG pathway micz01250
Organism: Microbulbifer sp. GL-2 (Prokaryotes > Bacteria > other Gammaproteobacteria > Microbulbifer)
Projected from a reference pathway through KEGG orthologs, so not all of it need apply to this organism.
Class: Pathway map

## UDP-MurNAc biosynthesis, Fru-6P => UDP-MurNAc (module M00995, complete in this genome)
(1) D-Fructose 6-phosphate => D-Glucosamine 6-phosphate. L-Glutamine + D-Fructose 6-phosphate <=> L-Glutamate + D-Glucosamine 6-phosphate (R00768, EC 2.6.1.16). Catalysed by glutamine---fructose-6-phosphate transaminase (isomerizing): nagB_1 (GL2_01700), glmS (GL2_14080), nagB_2 (GL2_22930).
(2) D-Glucosamine 6-phosphate => alpha-D-Glucosamine 1-phosphate. alpha-D-Glucosamine 1-phosphate <=> D-Glucosamine 6-phosphate (R02060, EC 5.4.2.10). Catalysed by phosphoglucosamine mutase: glmM (GL2_21160).
(3) alpha-D-Glucosamine 1-phosphate => N-Acetyl-alpha-D-glucosamine 1-phosphate. Acetyl-CoA + alpha-D-Glucosamine 1-phosphate <=> CoA + N-Acetyl-alpha-D-glucosamine 1-phosphate (R05332, EC 2.3.1.157). Catalysed by bifunctional UDP-N-acetylglucosamine pyrophosphorylase / glucosamine-1-phosphate N-acetyltransferase: glmU (GL2_14030).
(4) N-Acetyl-alpha-D-glucosamine 1-phosphate => UDP-N-acetyl-alpha-D-glucosamine. UTP + N-Acetyl-alpha-D-glucosamine 1-phosphate <=> Diphosphate + UDP-N-acetyl-alpha-D-glucosamine (R00416, EC 2.7.7.23). Catalysed by bifunctional UDP-N-acetylglucosamine pyrophosphorylase / glucosamine-1-phosphate N-acetyltransferase: glmU.
(5) UDP-N-acetyl-alpha-D-glucosamine => UDP-N-acetyl-3-(1-carboxyvinyl)-D-glucosamine. Phosphoenolpyruvate + UDP-N-acetyl-alpha-D-glucosamine <=> UDP-N-acetyl-3-(1-carboxyvinyl)-D-glucosamine + Orthophosphate (R00660, EC 2.5.1.7). Catalysed by UDP-N-acetylglucosamine 1-carboxyvinyltransferase: murA (GL2_23690).
(6) UDP-N-acetyl-3-(1-carboxyvinyl)-D-glucosamine => UDP-N-acetylmuramate. UDP-N-acetylmuramate + NAD+ <=> UDP-N-acetyl-3-(1-carboxyvinyl)-D-glucosamine + NADH + H+ (R03191, EC 1.3.1.98). Catalysed by UDP-N-acetylmuramate dehydrogenase: murB (GL2_34340). Alternatively: UDP-N-acetylmuramate + NADP+ <=> UDP-N-acetyl-3-(1-carboxyvinyl)-D-glucosamine + NADPH + H+ (R03192, EC 1.3.1.98). Catalysed by UDP-N-acetylmuramate dehydrogenase: murB.

## CMP-KDO biosynthesis, ribulose-5P => CMP-KDO (module M00063, complete in this genome)
(1) D-Ribulose 5-phosphate => D-Arabinose 5-phosphate. D-Arabinose 5-phosphate <=> D-Ribulose 5-phosphate (R01530, EC 5.3.1.13). Catalysed by arabinose-5-phosphate isomerase: kdsD (GL2_23660).
(2) D-Arabinose 5-phosphate => 3-Deoxy-D-manno-octulosonate 8-phosphate. 3-Deoxy-D-manno-octulosonate 8-phosphate + Orthophosphate <=> Phosphoenolpyruvate + D-Arabinose 5-phosphate + H2O (R03254, EC 2.5.1.55). Catalysed by 2-dehydro-3-deoxyphosphooctonate aldolase (KDO 8-P synthase): kdsA (GL2_27070).
(3) 3-Deoxy-D-manno-octulosonate 8-phosphate => 3-Deoxy-D-manno-octulosonate. 3-Deoxy-D-manno-octulosonate 8-phosphate + H2O <=> 3-Deoxy-D-manno-octulosonate + Orthophosphate (R03350, EC 3.1.3.45). Catalysed by 3-deoxy-D-manno-octulosonate 8-phosphate phosphatase (KDO 8-P phosphatase): GL2_23650.
(4) 3-Deoxy-D-manno-octulosonate => CMP-3-deoxy-D-manno-octulosonate. CTP + 3-Deoxy-D-manno-octulosonate <=> Diphosphate + CMP-3-deoxy-D-manno-octulosonate (R03351, EC 2.7.7.38). Catalysed by 3-deoxy-manno-octulosonate cytidylyltransferase (CMP-KDO synthetase): kdsB (GL2_34330).

## dTDP-L-Rha biosynthesis, Glc-1P => dTDP-L-Rha (module M00793, complete in this genome)
(1) D-Glucose 1-phosphate => dTDP-glucose. dTTP + D-Glucose 1-phosphate <=> Diphosphate + dTDP-glucose (R02328, EC 2.7.7.24). Catalysed by glucose-1-phosphate thymidylyltransferase: rmlA (GL2_04700).
(2) dTDP-glucose => dTDP-4-oxo-6-deoxy-D-glucose. dTDP-glucose <=> dTDP-4-oxo-6-deoxy-D-glucose + H2O (R06513, EC 4.2.1.46). Catalysed by dTDP-glucose 4,6-dehydratase: rfbB (GL2_04670).
(3) dTDP-4-oxo-6-deoxy-D-glucose <=> dTDP-4-dehydro-beta-L-rhamnose (R06514, EC 5.1.3.13). Catalysed by dTDP-4-dehydrorhamnose 3,5-epimerase: GL2_04690.
(4) dTDP-4-dehydro-beta-L-rhamnose => dTDP-L-rhamnose. dTDP-L-rhamnose + NADP+ <=> dTDP-4-dehydro-beta-L-rhamnose + NADPH + H+ (R02777, EC 1.1.1.133). Catalysed by dTDP-4-dehydrorhamnose reductase: rmlD (GL2_04680), GL2_08040.

## UDP-MurNAc biosynthesis, anhMurNAc => UDP-MurNAc (module M00996, complete in this genome)
(1) 1,6-Anhydro-N-acetyl-beta-muramate => N-Acetylmuramic acid 6-phosphate. ATP + 1,6-Anhydro-N-acetyl-beta-muramate + H2O <=> ADP + N-Acetylmuramic acid 6-phosphate (R12755, EC 2.7.1.170). Catalysed by anhydro-N-acetylmuramic acid kinase: anmK (GL2_08930).
(2) N-Acetylmuramic acid 6-phosphate => N-Acetylmuramate. N-Acetylmuramic acid 6-phosphate + H2O <=> N-Acetylmuramate + Orthophosphate (R11785, EC 3.1.3.105). Catalysed by N-acetyl-D-muramate 6-phosphate phosphatase: gph2_1 (GL2_40840), gph2_2 (GL2_42860).
(3) N-Acetylmuramate => N-Acetylmuramic acid alpha-1-phosphate. N-Acetylmuramate + ATP <=> N-Acetylmuramic acid alpha-1-phosphate + ADP (R11024, EC 2.7.1.221). Catalysed by N-acetylmuramate 1-kinase: GL2_09320.
(4) N-Acetylmuramic acid alpha-1-phosphate => UDP-N-acetylmuramate. N-Acetylmuramic acid alpha-1-phosphate + UTP <=> UDP-N-acetylmuramate + Diphosphate (R11025, EC 2.7.7.99). Catalysed by N-acetyl-alpha-D-muramate 1-phosphate uridylyltransferase: GL2_09310.

## UDP-Glc biosynthesis, Glc => UDP-Glc (module M00549, complete in this genome)
(1) alpha-D-Glucose => alpha-D-Glucose 6-phosphate. ATP + alpha-D-Glucose <=> ADP + alpha-D-Glucose 6-phosphate (R01786, EC 2.7.1.2). Catalysed by glucokinase: glk (GL2_18090).
(2) alpha-D-Glucose 6-phosphate => D-Glucose 1-phosphate. D-Glucose 1-phosphate <=> alpha-D-Glucose 6-phosphate (R00959, EC 5.4.2.2). Catalysed by phosphomannomutase / phosphoglucomutase: GL2_14650.
(3) D-Glucose 1-phosphate => UDP-glucose. UTP + D-Glucose 1-phosphate <=> Diphosphate + UDP-glucose (R00289, EC 2.7.7.9). Catalysed by UTP--glucose-1-phosphate uridylyltransferase: galU_1 (GL2_04620), galU_2 (GL2_08010).

## UDP-QuiNAc biosynthesis, UDP-GlcNAc => UDP-QuiNAc (module M01009, complete in this genome)
(1) UDP-N-acetyl-alpha-D-glucosamine => UDP-2-acetamido-4-dehydro-2,6-dideoxyglucose. UDP-N-acetyl-alpha-D-glucosamine <=> UDP-2-acetamido-4-dehydro-2,6-dideoxyglucose + H2O (R10266, EC 4.2.1.135). Catalysed by UDP-N-acetylglucosamine 4,6-dehydratase: GL2_42710.
(2) UDP-2-acetamido-4-dehydro-2,6-dideoxyglucose => UDP-2-acetamido-2,6-dideoxy-alpha-D-glucose. UDP-2-acetamido-4-dehydro-2,6-dideoxyglucose + NADPH + H+ <=> UDP-2-acetamido-2,6-dideoxy-alpha-D-glucose + NADP+ (R12556, EC 1.1.1.426). Catalysed by UDP-N-acetyl-alpha-D-quinovosamine dehydrogenase: GL2_38840. Alternatively: UDP-2-acetamido-4-dehydro-2,6-dideoxyglucose + NADH + H+ <=> UDP-2-acetamido-2,6-dideoxy-alpha-D-glucose + NAD+ (R12760, EC 1.1.1.426). Catalysed by UDP-N-acetyl-alpha-D-quinovosamine dehydrogenase: GL2_38840.

## GDP-Man biosynthesis, Fru-6P => GDP-Man (module M01000, complete in this genome)
(1) D-Fructose 6-phosphate <=> D-Mannose 6-phosphate. D-Mannose 6-phosphate <=> D-Fructose 6-phosphate (R00772, EC 5.3.1.8). Catalysed by mannose-1-phosphate guanylyltransferase / mannose-6-phosphate isomerase: xanB (GL2_08070).
(2) D-Mannose 6-phosphate <=> D-Mannose 1-phosphate (R01818, EC 5.4.2.8). Catalysed by phosphomannomutase: GL2_08000; phosphomannomutase / phosphoglucomutase: GL2_14650.
(3) D-Mannose 1-phosphate => GDP-mannose. GTP + D-Mannose 1-phosphate <=> Diphosphate + GDP-mannose (R00885, EC 2.7.7.13). Catalysed by mannose-1-phosphate guanylyltransferase / mannose-6-phosphate isomerase: xanB.

## GDP-L-Fuc biosynthesis, GDP-Man => GDP-L-Fuc (module M01016, complete in this genome)
(1) GDP-mannose => GDP-4-dehydro-6-deoxy-D-mannose. GDP-mannose <=> GDP-4-dehydro-6-deoxy-D-mannose + H2O (R00888, EC 4.2.1.47). Catalysed by GDPmannose 4,6-dehydratase: gmd (GL2_39610).
(2) GDP-4-dehydro-6-deoxy-D-mannose => GDP-L-fucose. GDP-L-fucose + NADP+ <=> GDP-4-dehydro-6-deoxy-D-mannose + NADPH + H+ (R05692, EC 1.1.1.271). Catalysed by GDP-L-fucose synthase: wbcJ (GL2_39600).

## GDP-DDmanHep biosynthesis, sedoheptulose-7P => GDP-DDmanHep (module M01028, partly present)
(1) Sedoheptulose 7-phosphate <=> D-glycero-alpha-D-manno-Heptose 7-phosphate (R09769, EC 5.3.1.28). Catalysed by D-sedoheptulose 7-phosphate isomerase: gmhA (GL2_23910).
(2) D-glycero-alpha-D-manno-Heptose 7-phosphate => D-glycero-alpha-D-manno-Heptose 1,7-bisphosphate. Reaction R09770. No gene is listed for this step.
(3) D-glycero-alpha-D-manno-Heptose 1,7-bisphosphate => D-glycero-alpha-D-manno-Heptose 1-phosphate. D-glycero-alpha-D-manno-Heptose 1,7-bisphosphate + H2O <=> D-glycero-alpha-D-manno-Heptose 1-phosphate + Orthophosphate (R09771, EC 3.1.3.83). Catalysed by D-glycero-D-manno-heptose 1,7-bisphosphate phosphatase: GL2_13530.
(4) D-glycero-alpha-D-manno-Heptose 1-phosphate => GDP-D-glycero-alpha-D-manno-heptose. Reaction R09772. No gene is listed for this step.

## UDP-Xyl/L-Ara biosynthesis, UDP-Glc => UDP-Xyl => UDP-L-Ala (module M00997, partly present)
(1) UDP-glucose => UDP-glucuronate. UDP-glucose + H2O + 2 NAD+ <=> UDP-glucuronate + 2 NADH + 2 H+ (R00286, EC 1.1.1.22). Catalysed by UDPglucose 6-dehydrogenase: GL2_17730.
(2) UDP-glucuronate => UDP-D-xylose. UDP-glucuronate <=> UDP-D-xylose + CO2 (R01384, EC 4.1.1.35). Catalysed by UDP-glucuronate decarboxylase: GL2_41610.
(3) UDP-D-xylose <=> UDP-L-arabinose. Reaction R01473. No gene is listed for this step.

## Further reactions
  UDP-N-acetyl-alpha-D-glucosamine => UDP-2-acetamido-2,6-dideoxy-beta-L-arabino-hexos-4-ulose. UDP-N-acetyl-alpha-D-glucosamine <=> UDP-2-acetamido-2,6-dideoxy-beta-L-arabino-hexos-4-ulose + H2O (R09697, EC 4.2.1.115). Catalysed by UDP-N-acetylglucosamine 4,6-dehydratase: GL2_39710.
  Pseudaminic acid => CMP-pseudaminic acid. Pseudaminic acid + CTP <=> CMP-pseudaminic acid + Diphosphate (R09843, EC 2.7.7.81). Catalysed by pseudaminic acid cytidylyltransferase: GL2_39690.
  Sedoheptulose 7-phosphate <=> D-glycero-beta-D-manno-Heptose 7-phosphate (R05645, EC 5.3.1.28). Catalysed by D-sedoheptulose 7-phosphate isomerase: gmhA.
  D-glycero-beta-D-manno-Heptose 1,7-bisphosphate => D-glycero-beta-D-manno-Heptose 1-phosphate. D-glycero-beta-D-manno-Heptose 1,7-bisphosphate + H2O <=> D-glycero-beta-D-manno-Heptose 1-phosphate + Orthophosphate (R05647, EC 3.1.3.82). Catalysed by D-glycero-D-manno-heptose 1,7-bisphosphate phosphatase: GL2_13530.
  UDP-glucose <=> UDP-alpha-D-galactose (R00291, EC 5.1.3.2). Catalysed by UDP-glucose 4-epimerase: galD (GL2_04610), GL2_09380, GL2_13970, GL2_35500.
  alpha-D-Glucose 6-phosphate <=> D-Fructose 6-phosphate (R13199, EC 5.3.1.9). Catalysed by glucose-6-phosphate isomerase: pgi (GL2_04010).
  UDP-glucose => UDP-6-sulfoquinovose. UDP-glucose + Sulfite <=> UDP-6-sulfoquinovose + H2O (R05775, EC 3.13.1.1). Catalysed by UDP-sulfoquinovose synthase: wcaG (GL2_13960).
  N-Acetyl-D-glucosamine => N-Acetyl-alpha-D-glucosamine 1-phosphate. N-Acetyl-D-glucosamine + ATP <=> N-Acetyl-alpha-D-glucosamine 1-phosphate + ADP (R08968, EC 2.7.1.162, 2.7.1.-). Catalysed by N-acetylmuramate 1-kinase: GL2_09320.

## Modules complete in this genome
  CMP-KDO biosynthesis, ribulose-5P => CMP-KDO (M00063)
  UDP-Glc biosynthesis, Glc => UDP-Glc (M00549)
  dTDP-L-Rha biosynthesis, Glc-1P => dTDP-L-Rha (M00793)
  UDP-GlcNAc biosynthesis, prokaryotes, Fru-6P => UDP-GlcNAc (M00909)
  UDP-MurNAc biosynthesis, Fru-6P => UDP-MurNAc (M00995)
  GDP-L-Fuc biosynthesis, GDP-Man => GDP-L-Fuc (M01016)
  UDP-QuiNAc biosynthesis, UDP-GlcNAc => UDP-QuiNAc (M01009)
  UDP-MurNAc biosynthesis, anhMurNAc => UDP-MurNAc (M00996)
  GDP-Man biosynthesis, Fru-6P => GDP-Man (M01000)
